# Fatty acid metabolism - Actinoplanes friuliensis
KEGG pathway afs01212
Organism: Actinoplanes friuliensis (Prokaryotes > Bacteria > Actinomycetota > Actinoplanes)
Genes are placed on KEGG's reference pathway by orthology. The organism may not use every step.
Class: Pathway map

[beta-Oxidation (module M00087, partly present)]
1. Palmitoyl-CoA => trans-Hexadec-2-enoyl-CoA. Palmitoyl-CoA + FAD <=> trans-Hexadec-2-enoyl-CoA + FADH2 (R01279, EC 1.3.3.6, 1.3.8.7). Catalysed by acyl-CoA oxidase: AFR_23290; acyl-CoA dehydrogenase: AFR_23160, AFR_38900, AFR_38985.
2. trans-Hexadec-2-enoyl-CoA <=> (S)-3-Hydroxyhexadecanoyl-CoA. (S)-3-Hydroxyhexadecanoyl-CoA <=> trans-Hexadec-2-enoyl-CoA + H2O (R04738, EC 4.2.1.17). Catalysed by enoyl-CoA hydratase: AFR_37065.
3. (S)-3-Hydroxyhexadecanoyl-CoA <=> 3-Oxopalmitoyl-CoA. Reaction R04737. No gene is listed for this step.
4. 3-Oxopalmitoyl-CoA <=> Tetradecanoyl-CoA + Acetyl-CoA. Tetradecanoyl-CoA + Acetyl-CoA <=> CoA + 3-Oxopalmitoyl-CoA (R03991, EC 2.3.1.16). Catalysed by acetyl-CoA acyltransferase: AFR_19520, AFR_35200, AFR_42355.
5. Tetradecanoyl-CoA => trans-Tetradec-2-enoyl-CoA. Tetradecanoyl-CoA + FAD <=> trans-Tetradec-2-enoyl-CoA + FADH2 (R03990, EC 1.3.3.6, 1.3.8.7). Catalysed by acyl-CoA oxidase: AFR_23290; acyl-CoA dehydrogenase: AFR_23160, AFR_38900, AFR_38985.
6. trans-Tetradec-2-enoyl-CoA <=> (S)-3-Hydroxytetradecanoyl-CoA. (S)-3-Hydroxytetradecanoyl-CoA <=> trans-Tetradec-2-enoyl-CoA + H2O (R04740, EC 4.2.1.17). Catalysed by enoyl-CoA hydratase: AFR_37065.
7. (S)-3-Hydroxytetradecanoyl-CoA <=> 3-Oxotetradecanoyl-CoA. Reaction R04739. No gene is listed for this step.
8. 3-Oxotetradecanoyl-CoA <=> Lauroyl-CoA + Acetyl-CoA. Lauroyl-CoA + Acetyl-CoA <=> CoA + 3-Oxotetradecanoyl-CoA (R03858, EC 2.3.1.16). Catalysed by acetyl-CoA acyltransferase: AFR_19520, AFR_35200, AFR_42355.
9. Lauroyl-CoA => 2-trans-Dodecenoyl-CoA. Lauroyl-CoA + FAD <=> 2-trans-Dodecenoyl-CoA + FADH2 (R03857, EC 1.3.3.6, 1.3.8.7). Catalysed by acyl-CoA oxidase: AFR_23290; acyl-CoA dehydrogenase: AFR_23160, AFR_38900, AFR_38985.
10. 2-trans-Dodecenoyl-CoA <=> (S)-3-Hydroxydodecanoyl-CoA. (S)-3-Hydroxydodecanoyl-CoA <=> 2-trans-Dodecenoyl-CoA + H2O (R04170, EC 4.2.1.17). Catalysed by enoyl-CoA hydratase: AFR_37065.
11. (S)-3-Hydroxydodecanoyl-CoA <=> 3-Oxododecanoyl-CoA. Reaction R04741. No gene is listed for this step.
12. 3-Oxododecanoyl-CoA <=> Decanoyl-CoA + Acetyl-CoA. Decanoyl-CoA + Acetyl-CoA <=> CoA + 3-Oxododecanoyl-CoA (R04742, EC 2.3.1.16). Catalysed by acetyl-CoA acyltransferase: AFR_19520, AFR_35200, AFR_42355.
13. Decanoyl-CoA => trans-Dec-2-enoyl-CoA. Decanoyl-CoA + FAD <=> trans-Dec-2-enoyl-CoA + FADH2 (R04754, EC 1.3.3.6, 1.3.8.7). Catalysed by acyl-CoA oxidase: AFR_23290; acyl-CoA dehydrogenase: AFR_23160, AFR_38900, AFR_38985.
14. trans-Dec-2-enoyl-CoA <=> (S)-Hydroxydecanoyl-CoA. (S)-Hydroxydecanoyl-CoA <=> trans-Dec-2-enoyl-CoA + H2O (R04744, EC 4.2.1.17). Catalysed by enoyl-CoA hydratase: AFR_37065.
15. (S)-Hydroxydecanoyl-CoA <=> 3-Oxodecanoyl-CoA. Reaction R04743. No gene is listed for this step.
16. 3-Oxodecanoyl-CoA <=> Octanoyl-CoA + Acetyl-CoA. Octanoyl-CoA + Acetyl-CoA <=> CoA + 3-Oxodecanoyl-CoA (R03778, EC 2.3.1.16). Catalysed by acetyl-CoA acyltransferase: AFR_19520, AFR_35200, AFR_42355.
17. Octanoyl-CoA => trans-Oct-2-enoyl-CoA. Octanoyl-CoA + FAD <=> trans-Oct-2-enoyl-CoA + FADH2 (R03777, EC 1.3.3.6, 1.3.8.7). Catalysed by acyl-CoA oxidase: AFR_23290; acyl-CoA dehydrogenase: AFR_23160, AFR_38900, AFR_38985.
18. trans-Oct-2-enoyl-CoA <=> (S)-3-Hydroxyoctanoyl-CoA. (S)-3-Hydroxyoctanoyl-CoA <=> trans-Oct-2-enoyl-CoA + H2O (R04746, EC 4.2.1.17). Catalysed by enoyl-CoA hydratase: AFR_37065.
19. (S)-3-Hydroxyoctanoyl-CoA <=> 3-Oxooctanoyl-CoA. Reaction R04745. No gene is listed for this step.
20. 3-Oxooctanoyl-CoA <=> Hexanoyl-CoA + Acetyl-CoA. Hexanoyl-CoA + Acetyl-CoA <=> CoA + 3-Oxooctanoyl-CoA (R04747, EC 2.3.1.16). Catalysed by acetyl-CoA acyltransferase: AFR_19520, AFR_35200, AFR_42355.
21. Hexanoyl-CoA => trans-Hex-2-enoyl-CoA. Hexanoyl-CoA + FAD <=> trans-Hex-2-enoyl-CoA + FADH2 (R04751, EC 1.3.3.6, 1.3.8.7). Catalysed by acyl-CoA oxidase: AFR_23290; acyl-CoA dehydrogenase: AFR_23160, AFR_38900, AFR_38985.
22. trans-Hex-2-enoyl-CoA <=> (S)-Hydroxyhexanoyl-CoA. (S)-Hydroxyhexanoyl-CoA <=> trans-Hex-2-enoyl-CoA + H2O (R04749, EC 4.2.1.17). Catalysed by enoyl-CoA hydratase: AFR_37065.
23. (S)-Hydroxyhexanoyl-CoA <=> 3-Oxohexanoyl-CoA. Reaction R04748. No gene is listed for this step.
24. 3-Oxohexanoyl-CoA <=> Butanoyl-CoA + Acetyl-CoA. Acetyl-CoA + Butanoyl-CoA <=> CoA + 3-Oxohexanoyl-CoA (R01177, EC 2.3.1.16, 2.3.1.9). Catalysed by acetyl-CoA C-acetyltransferase: AFR_05410, AFR_37210; acetyl-CoA acyltransferase: AFR_19520, AFR_35200, AFR_42355.
25. Butanoyl-CoA <=> Crotonoyl-CoA. Butanoyl-CoA + FAD <=> FADH2 + Crotonoyl-CoA (R01175, EC 1.3.3.6, 1.3.8.7). Catalysed by acyl-CoA oxidase: AFR_23290; acyl-CoA dehydrogenase: AFR_23160, AFR_38900, AFR_38985.
26. Crotonoyl-CoA <=> (S)-3-Hydroxybutanoyl-CoA. (S)-3-Hydroxybutanoyl-CoA <=> Crotonoyl-CoA + H2O (R03026, EC 4.2.1.17). Catalysed by enoyl-CoA hydratase: AFR_37065.
27. (S)-3-Hydroxybutanoyl-CoA <=> Acetoacetyl-CoA. Reaction R01975. No gene is listed for this step.
28. Acetoacetyl-CoA <=> Acetyl-CoA. 2 Acetyl-CoA <=> CoA + Acetoacetyl-CoA (R00238, EC 2.3.1.16, 2.3.1.9). Catalysed by acetyl-CoA C-acetyltransferase: AFR_05410, AFR_37210; acetyl-CoA acyltransferase: AFR_19520, AFR_35200, AFR_42355.

[Fatty acid biosynthesis, initiation (module M00082, partly present)]
1. Acetyl-CoA => Malonyl-CoA. ATP + Acetyl-CoA + HCO3- <=> ADP + Orthophosphate + Malonyl-CoA (R00742, EC 6.4.1.2). Catalysed by acetyl-CoA carboxylase, biotin carboxylase subunit: AFR_00170; acetyl-CoA carboxylase biotin carboxyl carrier protein: AFR_38110; acetyl-CoA/propionyl-CoA/long-chain acyl-CoA carboxylase, biotin carboxylase, biotin carboxyl carrier protein: AFR_39385.
2. Malonyl-CoA => Malonyl-[acyl-carrier protein]. Malonyl-CoA + Acyl-carrier protein <=> CoA + Malonyl-[acyl-carrier protein] (R01626, EC 2.3.1.39). Catalysed by [acyl-carrier-protein] S-malonyltransferase: AFR_08700.
3. From the substrate of step 1: Acetyl-CoA => Acetyl-[acyl-carrier protein]. Reaction R01624. No gene is listed for this step.
4. Acetyl-[acyl-carrier protein] + Malonyl-[acyl-carrier protein] => Acetoacetyl-[acp]. Acetyl-[acyl-carrier protein] + Malonyl-[acyl-carrier protein] <=> Acetoacetyl-[acp] + CO2 + Acyl-carrier protein (R04355, EC 2.3.1.179). Catalysed by 3-oxoacyl-[acyl-carrier-protein] synthase II: AFR_08685.
Alternative to steps 3-4: Acetyl-CoA + Malonyl-[acyl-carrier protein] => Acetoacetyl-[acp]. Acetyl-CoA + Malonyl-[acyl-carrier protein] <=> Acetoacetyl-[acp] + CoA + CO2 (R10707, EC 2.3.1.180). Catalysed by 3-oxoacyl-[acyl-carrier-protein] synthase III: AFR_03515, AFR_08695.

[Further reactions]
Acetoacetyl-[acp] => (3R)-3-Hydroxybutanoyl-[acyl-carrier protein]. (3R)-3-Hydroxybutanoyl-[acyl-carrier protein] + NADP+ <=> Acetoacetyl-[acp] + NADPH + H+ (R04533, EC 1.1.1.100). Catalysed by 3-oxoacyl-[acyl-carrier protein] reductase: AFR_02700, AFR_03570, AFR_07940, AFR_08810, AFR_10850, AFR_15455, AFR_23700, AFR_28905, AFR_30430, AFR_32895, AFR_37785, AFR_40010.
Butyryl-[acp] + Malonyl-[acyl-carrier protein] => 3-Oxohexanoyl-[acp]. Butyryl-[acp] + Malonyl-[acyl-carrier protein] <=> 3-Oxohexanoyl-[acp] + CO2 + Acyl-carrier protein (R04952, EC 2.3.1.179). Catalysed by 3-oxoacyl-[acyl-carrier-protein] synthase II: AFR_08685.
3-Oxohexanoyl-[acp] => (3R)-3-Hydroxyhexanoyl-[acyl-carrier protein]. (3R)-3-Hydroxyhexanoyl-[acyl-carrier protein] + NADP+ <=> 3-Oxohexanoyl-[acp] + NADPH + H+ (R04953, EC 1.1.1.100). Catalysed by 3-oxoacyl-[acyl-carrier protein] reductase: AFR_02700, AFR_03570, AFR_07940, AFR_08810, AFR_10850, AFR_15455, AFR_23700, AFR_28905, AFR_30430, AFR_32895, AFR_37785, AFR_40010.
Hexanoyl-[acp] + Malonyl-[acyl-carrier protein] => 3-Oxooctanoyl-[acp]. Hexanoyl-[acp] + Malonyl-[acyl-carrier protein] <=> 3-Oxooctanoyl-[acp] + CO2 + Acyl-carrier protein (R04957, EC 2.3.1.179). Catalysed by 3-oxoacyl-[acyl-carrier-protein] synthase II: AFR_08685.
3-Oxooctanoyl-[acp] => (3R)-3-Hydroxyoctanoyl-[acyl-carrier protein]. (3R)-3-Hydroxyoctanoyl-[acyl-carrier protein] + NADP+ <=> 3-Oxooctanoyl-[acp] + NADPH + H+ (R04536, EC 1.1.1.100). Catalysed by 3-oxoacyl-[acyl-carrier protein] reductase: AFR_02700, AFR_03570, AFR_07940, AFR_08810, AFR_10850, AFR_15455, AFR_23700, AFR_28905, AFR_30430, AFR_32895, AFR_37785, AFR_40010.
Octanoyl-[acp] + Malonyl-[acyl-carrier protein] => 3-Oxodecanoyl-[acp]. Octanoyl-[acp] + Malonyl-[acyl-carrier protein] <=> 3-Oxodecanoyl-[acp] + CO2 + Acyl-carrier protein (R04960, EC 2.3.1.179). Catalysed by 3-oxoacyl-[acyl-carrier-protein] synthase II: AFR_08685.
3-Oxodecanoyl-[acp] => (3R)-3-Hydroxydecanoyl-[acyl-carrier protein]. (3R)-3-Hydroxydecanoyl-[acyl-carrier protein] + NADP+ <=> 3-Oxodecanoyl-[acp] + NADPH (R04534, EC 1.1.1.100). Catalysed by 3-oxoacyl-[acyl-carrier protein] reductase: AFR_02700, AFR_03570, AFR_07940, AFR_08810, AFR_10850, AFR_15455, AFR_23700, AFR_28905, AFR_30430, AFR_32895, AFR_37785, AFR_40010.
Decanoyl-[acp] + Malonyl-[acyl-carrier protein] => 3-Oxododecanoyl-[acp]. Decanoyl-[acp] + Malonyl-[acyl-carrier protein] <=> 3-Oxododecanoyl-[acp] + CO2 + Acyl-carrier protein (R04963, EC 2.3.1.179). Catalysed by 3-oxoacyl-[acyl-carrier-protein] synthase II: AFR_08685.
3-Oxododecanoyl-[acp] => (3R)-3-Hydroxydodecanoyl-[acyl-carrier protein]. (3R)-3-Hydroxydodecanoyl-[acyl-carrier protein] + NADP+ <=> 3-Oxododecanoyl-[acp] + NADPH + H+ (R04964, EC 1.1.1.100). Catalysed by 3-oxoacyl-[acyl-carrier protein] reductase: AFR_02700, AFR_03570, AFR_07940, AFR_08810, AFR_10850, AFR_15455, AFR_23700, AFR_28905, AFR_30430, AFR_32895, AFR_37785, AFR_40010.
Dodecanoyl-[acyl-carrier protein] + Malonyl-[acyl-carrier protein] => 3-Oxotetradecanoyl-[acp]. Dodecanoyl-[acyl-carrier protein] + Malonyl-[acyl-carrier protein] <=> 3-Oxotetradecanoyl-[acp] + CO2 + Acyl-carrier protein (R04726, EC 2.3.1.179). Catalysed by 3-oxoacyl-[acyl-carrier-protein] synthase II: AFR_08685.
3-Oxotetradecanoyl-[acp] => (3R)-3-Hydroxytetradecanoyl-[acyl-carrier protein]. (3R)-3-Hydroxytetradecanoyl-[acyl-carrier protein] + NADP+ <=> 3-Oxotetradecanoyl-[acp] + NADPH + H+ (R04566, EC 1.1.1.100). Catalysed by 3-oxoacyl-[acyl-carrier protein] reductase: AFR_02700, AFR_03570, AFR_07940, AFR_08810, AFR_10850, AFR_15455, AFR_23700, AFR_28905, AFR_30430, AFR_32895, AFR_37785, AFR_40010.
Tetradecanoyl-[acp] + Malonyl-[acyl-carrier protein] => 3-Oxohexadecanoyl-[acp]. Tetradecanoyl-[acp] + Malonyl-[acyl-carrier protein] <=> 3-Oxohexadecanoyl-[acp] + CO2 + Acyl-carrier protein (R04968, EC 2.3.1.179). Catalysed by 3-oxoacyl-[acyl-carrier-protein] synthase II: AFR_08685.
3-Oxohexadecanoyl-[acp] => (3R)-3-Hydroxypalmitoyl-[acyl-carrier protein]. (3R)-3-Hydroxypalmitoyl-[acyl-carrier protein] + NADP+ <=> 3-Oxohexadecanoyl-[acp] + NADPH + H+ (R04543, EC 1.1.1.100). Catalysed by 3-oxoacyl-[acyl-carrier protein] reductase: AFR_02700, AFR_03570, AFR_07940, AFR_08810, AFR_10850, AFR_15455, AFR_23700, AFR_28905, AFR_30430, AFR_32895, AFR_37785, AFR_40010.
(6Z,9Z,12Z,15Z,18Z,21Z)-Tetracosahexaenoyl-CoA => (2E,6Z,9Z,12Z,15Z,18Z,21Z)-Tetracosaheptaenoyl-CoA. (6Z,9Z,12Z,15Z,18Z,21Z)-Tetracosahexaenoyl-CoA + Oxygen <=> (2E,6Z,9Z,12Z,15Z,18Z,21Z)-Tetracosaheptaenoyl-CoA + Hydrogen peroxide (R07934, EC 1.3.3.6). Catalysed by acyl-CoA oxidase: AFR_23290.
(6Z,9Z,12Z,15Z,18Z)-Tetracosapentaenoyl-CoA => (2E,6Z,9Z,12Z,15Z,18Z)-Tetracosahexaenoyl-CoA. (6Z,9Z,12Z,15Z,18Z)-Tetracosapentaenoyl-CoA + Oxygen <=> (2E,6Z,9Z,12Z,15Z,18Z)-Tetracosahexaenoyl-CoA + Hydrogen peroxide (R07950, EC 1.3.3.6). Catalysed by acyl-CoA oxidase: AFR_23290.
Hexadecanoic acid => Palmitoyl-CoA. ATP + Hexadecanoic acid + CoA <=> AMP + Palmitoyl-CoA + Diphosphate (R01280, EC 6.2.1.3). Catalysed by long-chain-fatty-acid---CoA ligase: AFR_10195, AFR_14615, AFR_26215, AFR_38990, AFR_40200.
Hexadecanoyl-[acp] => 3-Oxostearoyl-[acp]. Hexadecanoyl-[acp] + Malonyl-[acyl-carrier protein] <=> 3-Oxostearoyl-[acp] + Acyl-carrier protein + CO2 (R07762, EC 2.3.1.179). Catalysed by 3-oxoacyl-[acyl-carrier-protein] synthase II: AFR_08685.
3-Oxostearoyl-[acp] => (3R)-3-Hydroxyoctadecanoyl-[acyl-carrier protein]. 3-Oxostearoyl-[acp] + NADPH + H+ <=> (3R)-3-Hydroxyoctadecanoyl-[acyl-carrier protein] + NADP+ (R07763, EC 1.1.1.100). Catalysed by 3-oxoacyl-[acyl-carrier protein] reductase: AFR_02700, AFR_03570, AFR_07940, AFR_08810, AFR_10850, AFR_15455, AFR_23700, AFR_28905, AFR_30430, AFR_32895, AFR_37785, AFR_40010.
Links Stearoyl-CoA and Oleoyl-CoA. Stearoyl-CoA + NADPH + H+ + Oxygen <=> Oleoyl-CoA + NADP+ + 2 H2O (R12048, EC 1.14.19.-). Catalysed by NADPH-dependent stearoyl-CoA 9-desaturase: AFR_25130; stearoyl-CoA 9-desaturase NADPH oxidoreductase: AFR_25125.

[Modules complete in this genome]
beta-Oxidation, acyl-CoA synthesis (M00086)
